Pathway: Two-component system - Bacillus thuringiensis YBT-1518
KEGG pathway bthu02020
Organism: Bacillus thuringiensis YBT-1518 (Prokaryotes > Bacteria > Bacilli > Bacillus)
The steps and any description are KEGG's general ones. This genome's genes are matched to them by orthology.
Class: Environmental Information Processing > Signal transduction

## Interactions and regulation (reference wiring, genes placed by orthology)
  Key: -> activation, -| inhibition, => induced expression, =| repressed expression, --- binding, -+- dissociation, ..> indirect effect, -/- lost interaction, ... state change.
  Orthophosphate is linked to YBT1518_25360 [phoR]/YBT1518_10905 [phoR] (relation type not given)
  YBT1518_25360 [phoR]/YBT1518_10905 [phoR] -> YBT1518_25365 [phoB1]/YBT1518_10990 [phoB1]/YBT1518_15775 [phoB1] (phosphorylation)
  YBT1518_25365 [phoB1]/YBT1518_10990 [phoB1]/YBT1518_15775 [phoB1] => YBT1518_16495 [ALP]/YBT1518_24180 [ALP]
  ATPase/YBT1518_05330 [comP]/YBT1518_28630 [comP] -> YBT1518_05335 [comA]/YBT1518_28635 [comA] (phosphorylation)
  Potassium cation -> YBT1518_04725 [kdpD]
  Bacitracin/Ramoplanin A2/Vancomycin is linked to YBT1518_08220 [liaS] (relation type not given)
  YBT1518_08220 [liaS] -> YBT1518_08225 [liaR] (phosphorylation)
  YBT1518_08225 [liaR] => YBT1518_08205 [liaI]; YBT1518_08220 [liaS]; YBT1518_08225 [liaR]
  YBT1518_30105 [desK] -> YBT1518_30100 [desR] (phosphorylation)
  YBT1518_30100 [desR] => YBT1518_16480 [FAD6]
  Oxygen is linked to YBT1518_08410 [resE] (relation type not given)
  YBT1518_08410 [resE] -> YBT1518_08405 [resD]/YBT1518_07515 [resD] (phosphorylation)
  YBT1518_08405 [resD]/YBT1518_07515 [resD] => YBT1518_21900 [COX15]
  YBT1518_30685 [vicK] -> YBT1518_30690 [vicR]/YBT1518_16785 [vicR] (phosphorylation)
  YBT1518_14310 [yxdK]/YBT1518_26770 [yxdK] -> YBT1518_14305 [yxdJ] (phosphorylation)
  YBT1518_14305 [yxdJ] => YBT1518_14355 [yxdL]/YBT1518_26785 [yxdL]; YBT1518_11115 [yxdM] group (YBT1518_11115 [yxdM], YBT1518_14360 [yxdM], YBT1518_26775 [yxdM], YBT1518_26780 [yxdM], YBT1518_26790 [yxdM])
  YBT1518_03030 [ciaR] => YBT1518_03030 [ciaR]
  the complex of YBT1518_09470 [cheA] group (YBT1518_09470 [cheA], YBT1518_03975 [cheA], YBT1518_06065 [cheA], YBT1518_33906 [cheA]) + YBT1518_11165 [mcp] group (YBT1518_11165 [mcp], YBT1518_13800 [mcp], YBT1518_02260 [mcp], YBT1518_02350 [mcp], YBT1518_02955 [mcp], YBT1518_03050 [mcp], YBT1518_04410 [mcp], YBT1518_06680 [mcp], YBT1518_18350 [mcp], YBT1518_19255 [mcp], YBT1518_27860 [mcp], YBT1518_28000 [mcp], YBT1518_28005 [mcp], YBT1518_28185 [mcp]) -> YBT1518_09465 [cheY] (phosphorylation)
  YBT1518_09490 [cheR]/YBT1518_06060 [cheR] -> YBT1518_11165 [mcp] group (methylation)
  YBT1518_15025 [vanSB] -> YBT1518_15020 [vanRB]/YBT1518_27970 [vanRB] (phosphorylation)
  YBT1518_15020 [vanRB]/YBT1518_27970 [vanRB] => YBT1518_17815 [vanY] group (YBT1518_17815 [vanY], YBT1518_19325 [vanY], YBT1518_26840 [vanY], YBT1518_24980 [vanY], YBT1518_11425 [vanY]); YBT1518_16490 [vanW]
  YBT1518_14670 [arlS] -> YBT1518_14665 [arlR] (phosphorylation)
  YBT1518_19930 [nisK] -> YBT1518_19935 [nisR] (phosphorylation)
  YBT1518_19935 [nisR] => YBT1518_19990 [nisA]/YBT1518_19985 [nisA]; YBT1518_19980 [lanB]/YBT1518_25730 [lanB]; YBT1518_19970 [lanC]; YBT1518_19975 [nisT]; YBT1518_19925 [nisP]; YBT1518_19930 [nisK]; YBT1518_19935 [nisR]
  YBT1518_07715 [kinB]/YBT1518_14560 [kinB]/YBT1518_22210 [kinB] -> YBT1518_30020 [spo0F] (phosphorylation)
  YBT1518_30020 [spo0F] -> YBT1518_24665 [spo0B] (phosphorylation)
  YBT1518_24665 [spo0B] -> YBT1518_23055 [spo0A] (phosphorylation)
  YBT1518_13700 [kinA] -> YBT1518_30020 [spo0F] (phosphorylation)
  YBT1518_07690 [kinD] -> YBT1518_30020 [spo0F]; YBT1518_23055 [spo0A] (phosphorylation)
  Magnesium cation/Citrate is linked to YBT1518_05645 [citS] (relation type not given)
  YBT1518_05645 [citS] -> YBT1518_05650 [citT] (phosphorylation)
  (S)-Malate is linked to YBT1518_03055 [yufL] (relation type not given)
  YBT1518_03055 [yufL] -> YBT1518_03060 [malR]
  YBT1518_03060 [malR] => YBT1518_03070 [ME2]/YBT1518_10085 [ME2]/YBT1518_25440 [ME2]; YBT1518_03065 [maeN]
  YBT1518_30575 [lytS] -> YBT1518_30570 [lytT] (phosphorylation)
  YBT1518_30570 [lytT] => YBT1518_30565 [lrgA]; YBT1518_30560 [lrgB]
  L-Glutamine is linked to YBT1518_13595 [glnK]/YBT1518_10090 [glnK] (relation type not given)
  YBT1518_13595 [glnK]/YBT1518_10090 [glnK] -> YBT1518_10095 [glnL]/YBT1518_13600 [glnL] (phosphorylation)
  YBT1518_10095 [glnL]/YBT1518_13600 [glnL] => YBT1518_02665 [glsA]/YBT1518_13590 [glsA]; YBT1518_13580 [glnT]

## Genes
  YBT1518_25360: Phosphate regulon sensor protein PhoR (SphS) [K07636; EC 2.7.13.3]
  YBT1518_10905: sensor histidine kinase [K07636; EC 2.7.13.3]
  YBT1518_25365: Alkaline phosphatase synthesis transcriptional regulatory protein PhoP [K07658]
  YBT1518_10990: response regulator DrrA [K07658]
  YBT1518_15775: Two-component response regulator [K07658]
  YBT1518_16495: Alkaline phosphatase [K01077; EC 3.1.3.1]
  YBT1518_24180: alkaline phosphatase [K01077; EC 3.1.3.1]
  YBT1518_04580: phosphate ABC transporter substrate-binding protein [K02040]
  YBT1518_23580: phosphate ABC transporter substrate-binding protein [K02040]
  YBT1518_09620: flagellin [K02406]
  YBT1518_09625: flagellin [K02406]
  YBT1518_09455: flagellar motor protein MotP [K02556]
  YBT1518_24975: flagellar motor protein MotA [K02556]
  YBT1518_04725: sensor protein kdpD [K07646; EC 2.7.13.3]
  YBT1518_04710: potassium-transporting ATPase subunit A [K01546]
  YBT1518_04715: potassium-transporting ATPase subunit B [K01547; EC 7.2.2.6]
  YBT1518_04720: potassium-transporting ATPase subunit C [K01548]
  YBT1518_08410: Sensor histidine kinase ResE [K07651; EC 2.7.13.3]
  YBT1518_08405: DNA-binding response regulator ResD [K07775]
  YBT1518_07515: DNA-binding response regulator [K07775]
  YBT1518_21900: Heme O monooxygenase [K02259; EC 1.17.99.9]
  YBT1518_30685: Two-component sensor kinase SA14-24 [K07652; EC 2.7.13.3]
  YBT1518_30690: Two-component response regulator SA14-24 [K07668]
  YBT1518_16785: Two-component response regulator [K07668]
  dnaA (YBT1518_00005): chromosomal replication initiation protein [K02313]
  YBT1518_26710: Bacitracin export ATP-binding protein BceA [K11631]
  YBT1518_26740: Bacitracin export ATP-binding protein BceA [K11631]
  YBT1518_26735: Bacitracin export permease protein BceB [K11632]
  YBT1518_26705: Bacitracin export permease protein BceB [K11632]
  YBT1518_07885: D-alanine--poly(phosphoribitol) ligase subunit 1 [K03367; EC 6.1.1.13]
  YBT1518_07880: D-alanyl transfer protein DltB [K03739]
  YBT1518_07875: D-alanine--poly(phosphoribitol) ligase subunit 2 [K14188; EC 6.1.1.13]
  YBT1518_07870: Poly(glycerophosphate chain) D-alanine transfer protein DltD [K03740]
  YBT1518_15695: dltD protein [K03740]
  YBT1518_08350: hypothetical protein [K14205; EC 2.3.2.3]
  YBT1518_14310: sensor histidine kinase YxdK [K11633; EC 2.7.13.3]
  YBT1518_26770: Two-component sensor kinase YvcQ [K11633; EC 2.7.13.3]
  YBT1518_14305: Two-component response regulator YvcP [K11634]
  YBT1518_14355: ABC transporter ATP-binding protein [K11635]
  YBT1518_26785: ABC transporter ATP-binding protein YvcR [K11635]
  YBT1518_11115: ABC transporter permease protein YvcS [K11636]
  YBT1518_14360: permease [K11636]
  YBT1518_26775: Bacitracin export permease protein BceB [K11636]
  YBT1518_26780: ABC transporter permease protein YxdM [K11636]
  YBT1518_26790: ABC transporter permease protein [K11636]
  YBT1518_03030: Two-component response regulator [K14983]
  YBT1518_15025: HAMP domain protein [K18345; EC 2.7.13.3]
  YBT1518_15020: Two-component response regulator vanRB [K18344]
  YBT1518_27970: Two-component response regulator vanRB [K18344]
  YBT1518_17815: D-alanyl-D-alanine carboxypeptidase [K07260; EC 3.4.17.14]
  YBT1518_19325: D-alanyl-D-alanine carboxypeptidase [K07260; EC 3.4.17.14]
  YBT1518_26840: D-alanyl-D-alanine carboxypeptidase [K07260; EC 3.4.17.14]
  YBT1518_24980: D-alanyl-D-alanine carboxypeptidase [K07260; EC 3.4.17.14]
  YBT1518_11425: D-alanyl-D-alanine carboxypeptidase [K07260; EC 3.4.17.14]
  YBT1518_16490: vancomycin B-type resistance protein VanW [K18346]
  YBT1518_14670: hypothetical protein [K18940; EC 2.7.13.3]
  YBT1518_14665: DNA-binding response regulator [K18941]
  YBT1518_19930: sensor histidine kinase [K20487; EC 2.7.13.3]
  YBT1518_19935: DNA-binding response regulator [K20488]
  YBT1518_19990: antibiotic protein, putative [K20482]
  YBT1518_19985: antibiotic protein, putative [K20482]
  YBT1518_19980: Lantibiotic dehydratase [K20483; EC 3.13.2.4]
  YBT1518_25730: Lantibiotic dehydratase domain-containing protein [K20483; EC 3.13.2.4]
  YBT1518_19970: lanthionine synthetase C-like protein [K20484; EC 3.13.2.4]
  YBT1518_19975: ABC transporter, ATP-binding protein [K20485]
  YBT1518_19925: peptidase, S8A family protein [K20486; EC 3.4.21.-]
  YBT1518_13700: sporulation kinase [K02491; EC 2.7.13.3]
  YBT1518_07715: sporulation kinase B [K07697; EC 2.7.13.3]
  YBT1518_14560: sporulation kinase B [K07697; EC 2.7.13.3]
  YBT1518_22210: Sporulation kinase B [K07697; EC 2.7.13.3]
  YBT1518_27045: kinase-associated protein B [K06347]
  YBT1518_07690: sensor histidine kinase KinD [K13532; EC 2.7.13.3]
  YBT1518_30020: Sporulation initiation phosphotransferase (Spo0F) [K02490]
  YBT1518_24665: sporulation initiation phosphotransferase [K06375; EC 2.7.-.-]
  YBT1518_23055: Stage 0 sporulation two-component response regulator (Spo0A) [K07699]
  YBT1518_05645: Type III restriction protein res subunit [K11637; EC 2.7.13.3]
  YBT1518_05650: response regulator [K11638]
  YBT1518_03055: sensory histidine kinase DcuS [K11614; EC 2.7.13.3]
  YBT1518_03060: response regulator [K11615]
  YBT1518_03070: NAD-dependent malic enzyme [K00027; EC 1.1.1.38]
  YBT1518_10085: malate dehydrogenase [K00027; EC 1.1.1.38]
  YBT1518_25440: malate dehydrogenase [K00027; EC 1.1.1.38]
  YBT1518_03065: Malate Na(+) symporter [K11616]
  YBT1518_30575: sensor protein LytS [K07704; EC 2.7.13.3]
  YBT1518_30570: Autolysis response regulater LytR [K07705]
  YBT1518_30565: murein hydrolase regulator LrgA [K05338]
  YBT1518_30560: antiholin-like protein LrgB [K05339]
  narG (YBT1518_11715): nitrate reductase A subunit alpha [K00370; EC 1.7.5.1, 1.7.99.-]
  narH (YBT1518_11720): nitrate reductase A subunit beta [K00371; EC 1.7.5.1, 1.7.99.-]
  YBT1518_11730: respiratory nitrate reductase subunit gamma [K00374; EC 1.7.5.1, 1.7.99.-]
  YBT1518_11725: nitrate reductase molybdenum cofactor assembly chaperone [K00373]
  YBT1518_05330: sensor histidine kinase [K07680; EC 2.7.13.3]
  ATPase (YBT1518_20005): putative sensor histidine kinase [K07680; EC 2.7.13.3]
  YBT1518_28630: ComP [K07680; EC 2.7.13.3]
  YBT1518_05335: response regulator [K07691]
  YBT1518_28635: two component transcriptional regulator, LuxR family protein [K07691]
  YBT1518_30105: two-component sensor kinase YocF [K07778; EC 2.7.13.3]
  YBT1518_30100: DNA-binding response regulator [K07693]
  YBT1518_16480: fatty acid desaturase [K10255; EC 1.14.19.23, 1.14.19.45]
  YBT1518_08220: sensor histidine kinase [K11617; EC 2.7.13.3]
  YBT1518_08225: Response regulator LiaR [K11618]
  YBT1518_08205: Protein LiaI [K11619]
  YBT1518_08215: hypothetical protein [K11622]
  YBT1518_20330: glutamine synthetase [K01915; EC 6.3.1.2]
  YBT1518_12465: acetate CoA-transferase subunit A [K01034; EC 2.8.3.8, 2.8.3.9]
  YBT1518_12470: Acetyl-CoA:acetoacetyl-CoA transferase, beta subunit [K01035; EC 2.8.3.8, 2.8.3.9]
  YBT1518_17885: TIGR00366 family protein [K02106]
  YBT1518_19895: acetyl-CoA acetyltransferase [K00626; EC 2.3.1.9]
  YBT1518_22295: acyltransferase [K00626; EC 2.3.1.9]
  YBT1518_30060: acetyl-CoA acetyltransferase [K00626; EC 2.3.1.9]
  YBT1518_28610: RNA polymerase factor sigma-54 [K03092]
  YBT1518_09490: chemotaxis protein methyltransferase CheR [K00575; EC 2.1.1.80]
  YBT1518_06060: Chemotaxis protein methyltransferase CheR [K00575; EC 2.1.1.80]
  YBT1518_11165: methyl-accepting chemotaxis protein [K03406]
  YBT1518_13800: Methyl-accepting chemotaxis protein I (serine chemoreceptor protein) [K03406]
  YBT1518_02260: methyl-accepting chemotaxis protein [K03406]
  YBT1518_02350: methyl-accepting chemotaxis protein [K03406]
  YBT1518_02955: methyl-accepting chemotaxis protein [K03406]
  YBT1518_03050: methyl-accepting chemotaxis protein [K03406]
  YBT1518_04410: methyl-accepting chemotaxis protein [K03406]
  YBT1518_06680: Methyl-accepting chemotaxis protein [K03406]
  YBT1518_18350: Methyl-accepting chemotaxis protein I (serine chemoreceptor protein) [K03406]
  YBT1518_19255: methyl-accepting chemotaxis protein [K03406]
  YBT1518_27860: Methyl-accepting chemotaxis protein [K03406]
  YBT1518_28000: methyl-accepting chemotaxis protein [K03406]
  YBT1518_28005: methyl-accepting chemotaxis protein [K03406]
  YBT1518_28185: methyl-accepting chemotaxis protein [K03406]
  YBT1518_09470: Signal transduction histidine kinase CheA [K03407; EC 2.7.13.3]
  YBT1518_03975: two-component sensor histidine kinase/response regulator [K03407; EC 2.7.13.3]
  YBT1518_06065: sensor histidine kinase/response regulator [K03407; EC 2.7.13.3]
  YBT1518_33906: two-component sensor histidine kinase/response regulator [K03407; EC 2.7.13.3]
  YBT1518_09465: Chemotaxis regulator [K03413]
  YBT1518_13595: sensor histidine kinase GlnK [K07717; EC 2.7.13.3]
  YBT1518_10090: Two-component sensor histidine kinase, controling glutamine utilization [K07717; EC 2.7.13.3]
  YBT1518_10095: Two-component response regulator, controling glutamine utilization [K07719]
  YBT1518_13600: Two-component response regulator [K07719]
  YBT1518_02665: glutaminase [K01425; EC 3.5.1.2]
  YBT1518_13590: glutaminase [K01425; EC 3.5.1.2]
  YBT1518_13580: Sodium/glutamine symporter GlnT [K11626]
  YBT1518_10800: Cytochrome d ubiquinol oxidase subunit I [K00425; EC 7.1.1.7]
  YBT1518_26570: Cytochrome d ubiquinol oxidase subunit I [K00425; EC 7.1.1.7]
  YBT1518_29385: cytochrome d ubiquinol oxidase subunit I [K00425; EC 7.1.1.7]
  YBT1518_10805: cytochrome d ubiquinol oxidase subunit II [K00426; EC 7.1.1.7]
  YBT1518_26575: cytochrome d ubiquinol oxidase, subunit II [K00426; EC 7.1.1.7]
  YBT1518_29390: cytochrome d ubiquinol oxidase subunit II [K00426; EC 7.1.1.7]
  YBT1518_22070: cytochrome d ubiquinol oxidase, subunit II-related protein [K00426; EC 7.1.1.7]
  YBT1518_02515: protein tyrosine phosphatase [K25307; EC 3.1.3.48]
  YBT1518_29275: UDP-N-acetylglucosamine 2-epimerase [K01791; EC 5.1.3.14]
  YBT1518_34026: UDP-N-acetylglucosamine 2-epimerase [K01791; EC 5.1.3.14]
  YBT1518_19285: putative endoglucanase [K01179; EC 3.2.1.4]
